# Cardiolipin Biosynthesis CL(i-14:0/i-15:0/20:0/23:0) (PW538328)

Organism: Mus musculus
Category: Metabolic
Propagated by homology from PW449749

## Description
Cardiolipin (CL) is an important component of the inner mitochondrial membrane where it constitutes about 20% of the total lipid composition. It is essential for the optimal function of numerous enzymes that are involved in mitochondrial energy metabolism (Wikipedia). Cardiolipin biosynthesis occurs mainly in the mitochondria, but there also exists an alternative synthesis route for CDP-diacylglycerol that takes place in the endoplasmic reticulum. This second route may supplement this pathway. All membrane-localized enzymes are coloured dark green in the image. First, dihydroxyacetone phosphate (or glycerone phosphate) from glycolysis is used by the cytosolic enzyme glycerol-3-phosphate dehydrogenase [NAD(+)] to synthesize sn-glycerol 3-phosphate. Second, the mitochondrial outer membrane enzyme glycerol-3-phosphate acyltransferase esterifies an acyl-group to the sn-1 position of sn-glycerol 3-phosphate to form 1-acyl-sn-glycerol 3-phosphate (lysophosphatidic acid or LPA). Third, the enzyme 1-acyl-sn-glycerol-3-phosphate acyltransferase converts LPA into phosphatidic acid (PA or 1,2-diacyl-sn-glycerol 3-phosphate) by esterifying an acyl-group to the sn-2 position of the glycerol backbone. PA is then transferred to the inner mitochondrial membrane to continue cardiolipin synthesis. Fourth, magnesium-dependent phosphatidate cytidylyltransferase catalyzes the conversion of PA into CDP-diacylglycerol. Fifth, CDP-diacylglycerol--glycerol-3-phosphate 3-phosphatidyltransferase synthesizes phosphatidylglycerophosphate (PGP). Sixth, phosphatidylglycerophosphatase and protein-tyrosine phosphatase dephosphorylates PGP to form phosphatidylglycerol (PG). Last, cardiolipin synthase catalyzes the synthesis of cardiolipin by transferring a phosphatidyl group from a second CDP-diacylglycerol to PG. It requires a divalent metal cation cofactor.

## Reactions among these elements
1. Dihydroxyacetone phosphate + NADH => Glycerol 3-phosphate + NAD; catalysed by Glycerol-3-phosphate dehydrogenase [NAD(+)], cytoplasmic (Gpd1)
2. Isotetradecanoyl-CoA + Glycerol 3-phosphate => Coenzyme A + LysoPA(i-14:0/0:0); catalysed by Glycerol-3-phosphate acyltransferase
3. LysoPA(i-14:0/0:0) + Isopentadecanoyl-CoA => PA(i-14:0/i-15:0) + Coenzyme A; catalysed by 1-Acyl-sn-glycerol-3-phosphate acyltransferase epsilon
4. Cytidine triphosphate + PA(i-14:0/i-15:0) => Pyrophosphate + CDP-DG(i-14:0/i-15:0); catalysed by Phosphatidate cytidylyltransferase 2
5. CDP-DG(i-14:0/i-15:0) + Glycerol 3-phosphate => PGP(i-14:0/i-15:0) + Cytidine monophosphate; catalysed by CDP-diacylglycerol--glycerol-3-phosphate 3-phosphatidyltransferase, mitochondrial

## Proteins
Glycerol-3-phosphate dehydrogenase [NAD(+)], cytoplasmic (Gpd1, P13707); Glycerol-3-phosphate dehydrogenase [NAD(+)], cytoplasmic (Gpd1, Q5DTS5); 1-Acyl-sn-glycerol-3-phosphate acyltransferase epsilon (Agpat5, Q9D1E8); 1-acyl-sn-glycerol-3-phosphate acyltransferase epsilon (Agpat5, Q8CGN6); Phosphatidate cytidylyltransferase 2 (Cds2, Q99L43); Phosphatidate cytidylyltransferase 2 (Cds2, Q6NSU1); CDP-diacylglycerol--glycerol-3-phosphate 3-phosphatidyltransferase, mitochondrial (Pgs1, Q8BHF7); CDP-diacylglycerol--glycerol-3-phosphate 3-phosphatidyltransferase, mitochondrial (Pgs1, Q8R4R7); Phosphatidylglycerophosphatase and protein-tyrosine phosphatase 1 (Ptpmt1, Q66GT5); Phosphatidylglycerophosphatase and protein-tyrosine phosphatase 1 (Ptpmt1, Q9D622); Glycerol-3-phosphate acyltransferase; Cardiolipin synthase

## Genes in the diagram
Gpam, Crls1

## Metabolites
CDP-DG(i-14:0/i-15:0); Coenzyme A; Cytidine monophosphate; Cytidine triphosphate; Dihydroxyacetone phosphate; Glycerol 3-phosphate; Hydrogen Ion; Isopentadecanoyl-CoA; Isotetradecanoyl-CoA; LysoPA(i-14:0/0:0); NAD; NADH; PA(i-14:0/i-15:0); PG(16:0/16:0); PGP(i-14:0/i-15:0); Phosphate; Pyrophosphate; Water